A KEGG organism pathway
Organism: Selenomonas sp. oral taxon 478 (Prokaryotes > Bacteria > other Bacillota > Selenomonas)
Projected from a reference pathway through KEGG orthologs, so not all of it need apply to this organism.

Genes
- eno (ADJ74_01105): enolase [K01689; EC 4.2.1.11]
- ADJ74_09925: hypothetical protein [K00962; EC 2.7.7.8]
- ADJ74_01240: ribonuclease R [K12573; EC 3.1.13.1]
- ADJ74_07295: RNA helicase [K05592; EC 5.6.2.7]
- ADJ74_03305: hypothetical protein [K03654; EC 5.6.2.4]
- ADJ74_01870: ribonuclease [K18682; EC 3.1.-.-]
- ADJ74_10070: ribonuclease J [K12574; EC 3.1.-.-]
- ADJ74_04525: 6-phosphofructokinase [K00850; EC 2.7.1.11]
- ADJ74_05630: 6-phosphofructokinase [K00850; EC 2.7.1.11]
- dnaK (ADJ74_07460): molecular chaperone DnaK [K04043]
- groEL (ADJ74_01720): molecular chaperone GroEL [K04077; EC 5.6.1.7]
- ADJ74_07200: RNA chaperone Hfq [K03666]

Name of this pathway: RNA degradation - Selenomonas sp. oral taxon 478
KEGG pathway sele03018
Class: Genetic Information Processing > Folding, sorting and degradation

The correct processing, quality control and turnover of cellular RNA molecules are critical to many aspects in the expression of genetic information. In eukaryotes, two major pathways of mRNA decay exist and both pathways are initiated by poly(A) shortening of the mRNA. In the 5' to 3' pathway, this is followed by decapping which then permits the 5' to 3' exonucleolytic degradation of transcripts. In the 3' to 5' pathway, the exosome, a large multisubunit complex, plays a key role. The exosome exists in archaeal cells, too. In bacteria, endoribonuclease E, a key enzyme involved in RNA decay and processing, organizes a protein complex called degradosome. RNase E or R interacts with the phosphate-dependent exoribonuclease polynucleotide phosphorylase, DEAD-box helicases, and additional factors in the RNA-degrading complex.
